KBase model GCF_000940845.1: Cofactor and Prosthetic Group Biosynthesis
Organism: Propionibacterium freudenreichii subsp. freudenreichii
5 reactions and 6 genes.
The model file names no subsystems; reactions are grouped by the subsystem or pathway that their identifiers have in BiGG, VMH, KEGG or MetaCyc, so a group may be only a fragment of its pathway.

1. Biotin synthase (rxn08180_c0), EC 2.8.1.6
   S-Adenosyl-L-methionine + S + Dethiobiotin → L-Methionine + H+ + BIOT + 5'-Deoxyadenosine  (cytosol)
   Genes: bioB

2. 2C-methyl-D-erythritol 2,4 cyclodiphosphate dehydratase (rxn05293_c0)
   NADH + H+ + 2-C-methyl-D-erythritol2-4-cyclodiphosphate → H2O + NAD + 1-Hydroxy-2-methyl-2-butenyl 4-diphosphate  (cytosol)
   Genes: ispG

3. thiazole phosphate synthesis (rxn09310_c0)
   ATP + L-Tyrosine + L-Cysteine + 1-deoxy-D-xylulose5-phosphate → H2O + CO2 + PPi + AMP + L-Alanine + 2 H+ + 4-Methyl-5--2-phosphoethyl-thiazole + 4-Hydroxy-benzylalcohol  (cytosol)
   Genes: RM25_RS10165 and moeB and RM25_RS07765

4. Cobalt-precorrin-2 C(20)-methyltransferase (rxn04046_c0), EC 2.1.1.151
   S-Adenosyl-L-methionine + 2 H+ + Cobalt-precorrin 2 ⇌ S-Adenosyl-homocysteine + Cobalt-precorrin 3  (cytosol)
   Genes: cobI

5. S-adenosylmethione:2-demethylmenaquinone methyltransferase (rxn10094_c0)
   S-Adenosyl-L-methionine + 2-Demethylmenaquinone 8 → S-Adenosyl-homocysteine + H+ + Menaquinone 8  (cytosol)

Genes: bioB, ispG, RM25_RS10165, moeB, RM25_RS07765, cobI